modelPP_Hemoglobin (edkerk/pcSecYeastSpecies): Reactions with no subsystem (part 26 of 115)
Organism: Komagataella phaffii GS115
18080 reactions and 849 genes.

5094. PAS chr2-1 0049 M8 GLNG Golgi N linked glycosylation II sec MPOLI complex
   1.8 GDP-D-mannose + PAS_chr2-1_0049_M8_GNG_G1 => 1.8 GDP + PAS_chr2-1_0049_M8_GNG_G2  (Golgi)

5095. PAS chr2-1 0049 M8 GLNG Golgi N linked glycosylation III sec MPoLII complex
   6 GDP-D-mannose + PAS_chr2-1_0049_M8_GNG_G2 => 6 GDP + PAS_chr2-1_0049_M8_GNG_G3  (Golgi)

5096. PAS chr2-1 0049 M8 GLNG Golgi N linked glycosylation II sec Mnn2pA complex
   0.2 GDP-D-mannose + PAS_chr2-1_0049_M8_GNG_G3 => 0.2 GDP + PAS_chr2-1_0049_M8_GNG_G4  (Golgi)

5097. PAS_chr2-1_0049_M8_GNG_G4 Mature
   PAS_chr2-1_0049_M8_GNG_G4 => PAS_chr2-1_0049_M8_GNG_G4_mature  (Golgi)

5098. PAS chr2-1 0049 M8 GLNG Golgi N linked glycosylation II sec Mnn2pB complex
   0.2 GDP-D-mannose + PAS_chr2-1_0049_M8_GNG_G3 => 0.2 GDP + PAS_chr2-1_0049_M8_GNG_G4  (Golgi)

5099. PAS chr2-1 0049 M8 GLNG Golgi N linked glycosylation II sec Mnn2pC complex
   0.2 GDP-D-mannose + PAS_chr2-1_0049_M8_GNG_G3 => 0.2 GDP + PAS_chr2-1_0049_M8_GNG_G4  (Golgi)

5100. PAS_chr2-1_0055_degradation_misfolding_c
   PAS_chr2-1_0055_misfolding => PAS_chr2-1_0055_subunit  (cytoplasm)

5101. r_PAS_chr2-1_0055_subunit_degradation
   893 H2O + 893 ATP + PAS_chr2-1_0055_subunit => 893 H+ + 893 Phosphate + 17 L-Glutamine + 30 L-Glutamate + 893 ADP + 23 L-Methionine + 62 L-Serine + 66 L-Alanine + 20 L-Aspartate + 54 Glycine + 22 L-Asparagine + 20 L-Arginine + 15 L-Tryptophan + 43 L-Phenylalanine + 22 L-Lysine + 24 L-Tyrosine + 53 L-Threonine + 10 L-Cysteine + 74 L-Leucine + 12 L-Histidine + 50 L-Valine + 22 L-Proline + 49 L-Isoleucine  (cytoplasm)

5102. PAS chr2-1 0055 OG M1 GLOG Golgi O linked manosylation I sec KTR complex
   2 GDP-D-mannose + PAS_chr2-1_0055_OG_M1 => 2 GDP + PAS_chr2-1_0055_OG_M1_GOG_G1  (Golgi)

5103. PAS_chr2-1_0055_OG_M1_GOG_G1 Mature
   PAS_chr2-1_0055_OG_M1_GOG_G1 => PAS_chr2-1_0055_OG_M1_GOG_G1_mature  (Golgi)

5104. PAS_chr2-1_0057_degradation_misfolding_c
   PAS_chr2-1_0057_misfolding => PAS_chr2-1_0057_subunit  (cytoplasm)

5105. r_PAS_chr2-1_0057_subunit_degradation
   1956 H2O + 1956 ATP + PAS_chr2-1_0057_subunit => 1956 H+ + 1956 Phosphate + 50 L-Glutamine + 98 L-Glutamate + 1956 ADP + 40 L-Methionine + 120 L-Serine + 87 L-Alanine + 92 L-Aspartate + 84 Glycine + 80 L-Asparagine + 82 L-Arginine + 19 L-Tryptophan + 72 L-Phenylalanine + 98 L-Lysine + 59 L-Tyrosine + 83 L-Threonine + 23 L-Cysteine + 141 L-Leucine + 25 L-Histidine + 85 L-Valine + 57 L-Proline + 111 L-Isoleucine  (cytoplasm)

5106. PAS chr2-1 0057 M8 GLNG Golgi N linked glycosylation I sec Och1p complex
   2 GDP-D-mannose + PAS_chr2-1_0057_M8 => 2 GDP + PAS_chr2-1_0057_M8_GNG_G1  (Golgi)

5107. PAS chr2-1 0057 M8 GLNG Golgi N linked glycosylation II sec MPOLI complex
   3.6 GDP-D-mannose + PAS_chr2-1_0057_M8_GNG_G1 => 3.6 GDP + PAS_chr2-1_0057_M8_GNG_G2  (Golgi)

5108. PAS chr2-1 0057 M8 GLNG Golgi N linked glycosylation III sec MPoLII complex
   12 GDP-D-mannose + PAS_chr2-1_0057_M8_GNG_G2 => 12 GDP + PAS_chr2-1_0057_M8_GNG_G3  (Golgi)

5109. PAS chr2-1 0057 M8 GLNG Golgi N linked glycosylation II sec Mnn2pA complex
   0.4 GDP-D-mannose + PAS_chr2-1_0057_M8_GNG_G3 => 0.4 GDP + PAS_chr2-1_0057_M8_GNG_G4  (Golgi)

5110. PAS_chr2-1_0057_M8_GNG_G4 Mature
   PAS_chr2-1_0057_M8_GNG_G4 => PAS_chr2-1_0057_M8_GNG_G4_mature  (Golgi)

5111. PAS chr2-1 0057 M8 GLNG Golgi N linked glycosylation II sec Mnn2pB complex
   0.4 GDP-D-mannose + PAS_chr2-1_0057_M8_GNG_G3 => 0.4 GDP + PAS_chr2-1_0057_M8_GNG_G4  (Golgi)

5112. PAS chr2-1 0057 M8 GLNG Golgi N linked glycosylation II sec Mnn2pC complex
   0.4 GDP-D-mannose + PAS_chr2-1_0057_M8_GNG_G3 => 0.4 GDP + PAS_chr2-1_0057_M8_GNG_G4  (Golgi)

5113. PAS_chr2-1_0065_degradation_misfolding_c
   PAS_chr2-1_0065_misfolding => PAS_chr2-1_0065_subunit  (cytoplasm)

5114. r_PAS_chr2-1_0065_subunit_degradation
   1517 H2O + 1517 ATP + PAS_chr2-1_0065_subunit => 1517 H+ + 1517 Phosphate + 38 L-Glutamine + 53 L-Glutamate + 1517 ADP + 27 L-Methionine + 108 L-Serine + 69 L-Alanine + 78 L-Aspartate + 62 Glycine + 57 L-Asparagine + 66 L-Arginine + 20 L-Tryptophan + 55 L-Phenylalanine + 57 L-Lysine + 47 L-Tyrosine + 71 L-Threonine + 21 L-Cysteine + 99 L-Leucine + 27 L-Histidine + 79 L-Valine + 55 L-Proline + 79 L-Isoleucine  (cytoplasm)

5115. PAS chr2-1 0065 M8 GLNG Golgi N linked glycosylation I sec Och1p complex
   GDP-D-mannose + PAS_chr2-1_0065_M8 => GDP + PAS_chr2-1_0065_M8_GNG_G1  (Golgi)

5116. PAS chr2-1 0065 M8 GLNG Golgi N linked glycosylation II sec MPOLI complex
   1.8 GDP-D-mannose + PAS_chr2-1_0065_M8_GNG_G1 => 1.8 GDP + PAS_chr2-1_0065_M8_GNG_G2  (Golgi)

5117. PAS chr2-1 0065 M8 GLNG Golgi N linked glycosylation III sec MPoLII complex
   6 GDP-D-mannose + PAS_chr2-1_0065_M8_GNG_G2 => 6 GDP + PAS_chr2-1_0065_M8_GNG_G3  (Golgi)

5118. PAS chr2-1 0065 M8 GLNG Golgi N linked glycosylation II sec Mnn2pA complex
   0.2 GDP-D-mannose + PAS_chr2-1_0065_M8_GNG_G3 => 0.2 GDP + PAS_chr2-1_0065_M8_GNG_G4  (Golgi)

5119. PAS_chr2-1_0065_M8_GNG_G4 Mature
   PAS_chr2-1_0065_M8_GNG_G4 => PAS_chr2-1_0065_M8_GNG_G4_mature  (Golgi)

5120. PAS chr2-1 0065 M8 GLNG Golgi N linked glycosylation II sec Mnn2pB complex
   0.2 GDP-D-mannose + PAS_chr2-1_0065_M8_GNG_G3 => 0.2 GDP + PAS_chr2-1_0065_M8_GNG_G4  (Golgi)

5121. PAS chr2-1 0065 M8 GLNG Golgi N linked glycosylation II sec Mnn2pC complex
   0.2 GDP-D-mannose + PAS_chr2-1_0065_M8_GNG_G3 => 0.2 GDP + PAS_chr2-1_0065_M8_GNG_G4  (Golgi)

5122. PAS chr2-1 0072 ERAD misfold sec Kar2p complex
   12 ATP + 12 H2O + PAS_chr2-1_0072 => 12 ADP + 12 Phosphate + 12 H+ + PAS_chr2-1_0072_misf  (endoplasmic reticulum)

5123. PAS_chr2-1_0072_ERAD2B
   PAS_chr2-1_0072_misf => PAS_chr2-1_0072_misf_G1  (endoplasmic reticulum)

5124. PAS_chr2-1_0072_ER no real function3
   PAS_chr2-1_0072_misf_G1 => PAS_chr2-1_0072_misf_G2  (endoplasmic reticulum)

5125. PAS_chr2-1_0072_ER no real function4
   PAS_chr2-1_0072_misf_G2 => PAS_chr2-1_0072_misf_G3  (endoplasmic reticulum)

5126. PAS chr2-1 0072 GPImisfoldII
   PAS_chr2-1_0072_misf_G3 => PAS_chr2-1_0072_misf_G4  (endoplasmic reticulum)

5127. PAS chr2-1 0072 sec Ubc6p Ubc7p Hrd1p Hrd3p Der1p complex
   PAS_chr2-1_0072_misf_G4 => PAS_chr2-1_0072_misf_G5  (endoplasmic reticulum)

5128. PAS_chr2-1_0072_ERADM2_sec_Ubc6p_Ubc7p_Doa10p_complex
   PAS_chr2-1_0072_misf_G4 => PAS_chr2-1_0072_misf_G5  (endoplasmic reticulum)

5129. PAS_chr2-1_0072_cycle_accumulation
   PAS_chr2-1_0072_misf => PAS_chr2-1_0072_misf2  (endoplasmic reticulum)

5130. PAS chr2-1 0072 cycle accumulation sec acc kar2p complex
   120 ATP + 120 H2O + PAS_chr2-1_0072_misf2 => 120 ADP + 120 Phosphate + 120 H+ + PAS_chr2-1_0072_misfolding_acc  (endoplasmic reticulum)

5131. PAS chr2-1 0072 ERAD sec Dsk2p Rad23p Uba1p complex
   PAS_chr2-1_0072_misf_G6 => PAS_chr2-1_0072_misfolding  (cytoplasm)

5132. PAS_chr2-1_0072_degradation_misfolding_c
   PAS_chr2-1_0072_misfolding => PAS_chr2-1_0072_subunit  (cytoplasm)

5133. r_PAS_chr2-1_0072_subunit_degradation
   643 H2O + 643 ATP + PAS_chr2-1_0072_subunit => 643 H+ + 643 Phosphate + 18 L-Glutamine + 18 L-Glutamate + 643 ADP + 12 L-Methionine + 25 L-Serine + 48 L-Alanine + 28 L-Aspartate + 36 Glycine + 23 L-Asparagine + 20 L-Arginine + 15 L-Tryptophan + 23 L-Phenylalanine + 38 L-Lysine + 20 L-Tyrosine + 27 L-Threonine + 2 L-Cysteine + 43 L-Leucine + 23 L-Histidine + 31 L-Valine + 17 L-Proline + 29 L-Isoleucine  (cytoplasm)

5134. PAS_chr2-1_0072_COPII_TransM_ERGL1B_sec_Sec12p_Sar1p_Sec23p_Sec24p_Bet1p_Bos1p_complex Pre budding complex forming for soluble proteins
   H2O + GTP + PAS_chr2-1_0072 => Phosphate + H+ + GDP + PAS_chr2-1_0072_COP_coated  (endoplasmic reticulum)

5135. PAS_chr2-1_0072_COPII_TransM_ERGL1B_sec_Sec12p_Sar1p_Shl23p_Lst1p_Bet1p_Bos1p_complex Pre budding complex forming for soluble proteins
   H2O + GTP + PAS_chr2-1_0072 => Phosphate + H+ + GDP + PAS_chr2-1_0072_COP_coated  (endoplasmic reticulum)

5136. PAS_chr2-1_0072 Mature
   PAS_chr2-1_0072 => PAS_chr2-1_0072_mature  (Golgi)

5137. PAS_chr2-1_0089 folding into m
   PAS_chr2-1_0089_peptide => PAS_chr2-1_0089_folding  (mitochondrion)

5138. PAS_chr2-1_0089 Misfolding
   PAS_chr2-1_0089_folding => PAS_chr2-1_0089_misfolding  (mitochondrion)

5139. PAS_chr2-1_0089 Misfolding
   PAS_chr2-1_0089_misfolding => PAS_chr2-1_0089_subunit  (mitochondrion)

5140. PAS_chr2-1_0090 folding into m
   PAS_chr2-1_0090_peptide => PAS_chr2-1_0090_folding  (mitochondrion)

5141. PAS_chr2-1_0090 Misfolding
   PAS_chr2-1_0090_folding => PAS_chr2-1_0090_misfolding  (mitochondrion)

5142. PAS_chr2-1_0090 Misfolding
   PAS_chr2-1_0090_misfolding => PAS_chr2-1_0090_subunit  (mitochondrion)

5143. PAS_chr2-1_0100 folding into n
   PAS_chr2-1_0100_peptide => PAS_chr2-1_0100_folding  (nucleus)

5144. PAS_chr2-1_0100 Misfolding
   PAS_chr2-1_0100_folding => PAS_chr2-1_0100_misfolding  (nucleus)

5145. PAS_chr2-1_0100 Misfolding
   PAS_chr2-1_0100_misfolding => PAS_chr2-1_0100_subunit  (nucleus)

5146. PAS_chr2-1_0103_DSB_PDI_BIP_NEFS_complex Formation of folding complex with Kar2ATP and disulfide bond formation
   11.7 ATP + 11.7 H2O + PAS_chr2-1_0103 => 11.7 ADP + 11.7 Phosphate + 11.7 H+ + PAS_chr2-1_0103_Kar2ATPcplx  (endoplasmic reticulum)

5147. PAS_chr2-1_0103_degradation_misfolding_c
   PAS_chr2-1_0103_misfolding => PAS_chr2-1_0103_subunit  (cytoplasm)

5148. r_PAS_chr2-1_0103_subunit_degradation
   579 H2O + 579 ATP + PAS_chr2-1_0103_subunit => 579 H+ + 579 Phosphate + 16 L-Glutamine + 33 L-Glutamate + 579 ADP + 5 L-Methionine + 32 L-Serine + 27 L-Alanine + 34 L-Aspartate + 32 Glycine + 25 L-Asparagine + 20 L-Arginine + 5 L-Tryptophan + 23 L-Phenylalanine + 13 L-Lysine + 28 L-Tyrosine + 28 L-Threonine + 8 L-Cysteine + 50 L-Leucine + 7 L-Histidine + 25 L-Valine + 20 L-Proline + 16 L-Isoleucine  (cytoplasm)

5149. PAS chr2-1 0103 DSB M8 GLNG Golgi N linked glycosylation I sec Och1p complex
   GDP-D-mannose + PAS_chr2-1_0103_DSB_M8 => GDP + PAS_chr2-1_0103_DSB_M8_GNG_G1  (Golgi)

5150. PAS chr2-1 0103 DSB M8 GLNG Golgi N linked glycosylation II sec MPOLI complex
   1.8 GDP-D-mannose + PAS_chr2-1_0103_DSB_M8_GNG_G1 => 1.8 GDP + PAS_chr2-1_0103_DSB_M8_GNG_G2  (Golgi)

5151. PAS chr2-1 0103 DSB M8 GLNG Golgi N linked glycosylation III sec MPoLII complex
   6 GDP-D-mannose + PAS_chr2-1_0103_DSB_M8_GNG_G2 => 6 GDP + PAS_chr2-1_0103_DSB_M8_GNG_G3  (Golgi)

5152. PAS chr2-1 0103 DSB M8 GLNG Golgi N linked glycosylation II sec Mnn2pA complex
   0.2 GDP-D-mannose + PAS_chr2-1_0103_DSB_M8_GNG_G3 => 0.2 GDP + PAS_chr2-1_0103_DSB_M8_GNG_G4  (Golgi)

5153. PAS_chr2-1_0103_DSB_M8_GNG_G4 Mature
   PAS_chr2-1_0103_DSB_M8_GNG_G4 => PAS_chr2-1_0103_DSB_M8_GNG_G4_mature  (Golgi)

5154. PAS chr2-1 0103 DSB M8 GLNG Golgi N linked glycosylation II sec Mnn2pB complex
   0.2 GDP-D-mannose + PAS_chr2-1_0103_DSB_M8_GNG_G3 => 0.2 GDP + PAS_chr2-1_0103_DSB_M8_GNG_G4  (Golgi)

5155. PAS chr2-1 0103 DSB M8 GLNG Golgi N linked glycosylation II sec Mnn2pC complex
   0.2 GDP-D-mannose + PAS_chr2-1_0103_DSB_M8_GNG_G3 => 0.2 GDP + PAS_chr2-1_0103_DSB_M8_GNG_G4  (Golgi)

5156. PAS_chr2-1_0111 folding into m
   PAS_chr2-1_0111_peptide => PAS_chr2-1_0111_folding  (mitochondrion)

5157. PAS_chr2-1_0111 Misfolding
   PAS_chr2-1_0111_folding => PAS_chr2-1_0111_misfolding  (mitochondrion)

5158. PAS_chr2-1_0111 Misfolding
   PAS_chr2-1_0111_misfolding => PAS_chr2-1_0111_subunit  (mitochondrion)

5159. PAS_chr2-1_0120 folding into m
   PAS_chr2-1_0120_peptide => PAS_chr2-1_0120_folding  (mitochondrion)

5160. PAS_chr2-1_0120 Misfolding
   PAS_chr2-1_0120_folding => PAS_chr2-1_0120_misfolding  (mitochondrion)

5161. PAS_chr2-1_0120 Misfolding
   PAS_chr2-1_0120_misfolding => PAS_chr2-1_0120_subunit  (mitochondrion)

5162. PAS_chr2-1_0123 folding into m
   PAS_chr2-1_0123_peptide => PAS_chr2-1_0123_folding  (mitochondrion)

5163. PAS_chr2-1_0123 Misfolding
   PAS_chr2-1_0123_folding => PAS_chr2-1_0123_misfolding  (mitochondrion)

5164. PAS_chr2-1_0123 Misfolding
   PAS_chr2-1_0123_misfolding => PAS_chr2-1_0123_subunit  (mitochondrion)

5165. PAS_chr2-1_0125 folding into n
   PAS_chr2-1_0125_peptide => PAS_chr2-1_0125_folding  (nucleus)

5166. PAS_chr2-1_0125 Misfolding
   PAS_chr2-1_0125_folding => PAS_chr2-1_0125_misfolding  (nucleus)

5167. PAS_chr2-1_0125 Misfolding
   PAS_chr2-1_0125_misfolding => PAS_chr2-1_0125_subunit  (nucleus)

5168. PAS_chr2-1_0129_degradation_misfolding_c
   PAS_chr2-1_0129_misfolding => PAS_chr2-1_0129_subunit  (cytoplasm)

5169. r_PAS_chr2-1_0129_subunit_degradation
   761 H2O + 761 ATP + PAS_chr2-1_0129_subunit => 761 H+ + 761 Phosphate + 11 L-Glutamine + 22 L-Glutamate + 761 ADP + 17 L-Methionine + 43 L-Serine + 55 L-Alanine + 18 L-Aspartate + 46 Glycine + 29 L-Asparagine + 23 L-Arginine + 14 L-Tryptophan + 41 L-Phenylalanine + 24 L-Lysine + 25 L-Tyrosine + 30 L-Threonine + 9 L-Cysteine + 57 L-Leucine + 8 L-Histidine + 39 L-Valine + 25 L-Proline + 51 L-Isoleucine  (cytoplasm)

5170. PAS chr2-1 0129 OG M1 GLOG Golgi O linked manosylation I sec KTR complex
   2 GDP-D-mannose + PAS_chr2-1_0129_OG_M1 => 2 GDP + PAS_chr2-1_0129_OG_M1_GOG_G1  (Golgi)

5171. PAS_chr2-1_0129_OG_M1_GOG_G1 Mature
   PAS_chr2-1_0129_OG_M1_GOG_G1 => PAS_chr2-1_0129_OG_M1_GOG_G1_mature  (Golgi)

5172. PAS_chr2-1_0140_degradation_misfolding_c
   PAS_chr2-1_0140_misfolding => PAS_chr2-1_0140_subunit  (cytoplasm)

5173. r_PAS_chr2-1_0140_subunit_degradation
   841 H2O + 841 ATP + PAS_chr2-1_0140_subunit => 841 H+ + 841 Phosphate + 19 L-Glutamine + 56 L-Glutamate + 841 ADP + 8 L-Methionine + 33 L-Serine + 51 L-Alanine + 59 L-Aspartate + 55 Glycine + 26 L-Asparagine + 26 L-Arginine + 21 L-Phenylalanine + 53 L-Lysine + 21 L-Tyrosine + 46 L-Threonine + L-Cysteine + 56 L-Leucine + 6 L-Histidine + 49 L-Valine + 22 L-Proline + 40 L-Isoleucine  (cytoplasm)

5174. PAS chr2-1 0140 OG M1 GLOG Golgi O linked manosylation I sec KTR complex
   2 GDP-D-mannose + PAS_chr2-1_0140_OG_M1 => 2 GDP + PAS_chr2-1_0140_OG_M1_GOG_G1  (Golgi)

5175. PAS_chr2-1_0140_OG_M1_GOG_G1 Mature
   PAS_chr2-1_0140_OG_M1_GOG_G1 => PAS_chr2-1_0140_OG_M1_GOG_G1_mature  (Golgi)

5176. PAS_chr2-1_0146 folding into p
   PAS_chr2-1_0146_peptide => PAS_chr2-1_0146_folding  (peroxisome)

5177. PAS_chr2-1_0146 Misfolding
   PAS_chr2-1_0146_folding => PAS_chr2-1_0146_misfolding  (peroxisome)

5178. PAS_chr2-1_0146 Misfolding
   PAS_chr2-1_0146_misfolding => PAS_chr2-1_0146_subunit  (peroxisome)

5179. PAS_chr2-1_0163 folding into n
   PAS_chr2-1_0163_peptide => PAS_chr2-1_0163_folding  (nucleus)

5180. PAS_chr2-1_0163 Misfolding
   PAS_chr2-1_0163_folding => PAS_chr2-1_0163_misfolding  (nucleus)

5181. PAS_chr2-1_0163 Misfolding
   PAS_chr2-1_0163_misfolding => PAS_chr2-1_0163_subunit  (nucleus)

5182. PAS_chr2-1_0166 folding into m
   PAS_chr2-1_0166_peptide => PAS_chr2-1_0166_folding  (mitochondrion)

5183. PAS_chr2-1_0166 Misfolding
   PAS_chr2-1_0166_folding => PAS_chr2-1_0166_misfolding  (mitochondrion)

5184. PAS_chr2-1_0166 Misfolding
   PAS_chr2-1_0166_misfolding => PAS_chr2-1_0166_subunit  (mitochondrion)

5185. PAS_chr2-1_0168 folding into m
   PAS_chr2-1_0168_peptide => PAS_chr2-1_0168_folding  (mitochondrion)

5186. PAS_chr2-1_0168 Misfolding
   PAS_chr2-1_0168_folding => PAS_chr2-1_0168_misfolding  (mitochondrion)

5187. PAS_chr2-1_0168 Misfolding
   PAS_chr2-1_0168_misfolding => PAS_chr2-1_0168_subunit  (mitochondrion)

5188. PAS_chr2-1_0197 folding into m
   PAS_chr2-1_0197_peptide => PAS_chr2-1_0197_folding  (mitochondrion)

5189. PAS_chr2-1_0197 Misfolding
   PAS_chr2-1_0197_folding => PAS_chr2-1_0197_misfolding  (mitochondrion)

5190. PAS_chr2-1_0197 Misfolding
   PAS_chr2-1_0197_misfolding => PAS_chr2-1_0197_subunit  (mitochondrion)

5191. PAS chr2-1 0199 ERAD misfold sec Kar2p complex
   8 ATP + 8 H2O + PAS_chr2-1_0199 => 8 ADP + 8 Phosphate + 8 H+ + PAS_chr2-1_0199_misf  (endoplasmic reticulum)

5192. PAS_chr2-1_0199_ERAD2B
   PAS_chr2-1_0199_misf => PAS_chr2-1_0199_misf_G1  (endoplasmic reticulum)

5193. PAS_chr2-1_0199_ER no real function3
   PAS_chr2-1_0199_misf_G1 => PAS_chr2-1_0199_misf_G2  (endoplasmic reticulum)

5194. PAS_chr2-1_0199_ER no real function4
   PAS_chr2-1_0199_misf_G2 => PAS_chr2-1_0199_misf_G3  (endoplasmic reticulum)

5195. PAS chr2-1 0199 GPImisfoldII
   PAS_chr2-1_0199_misf_G3 => PAS_chr2-1_0199_misf_G4  (endoplasmic reticulum)

5196. PAS chr2-1 0199 sec Ubc6p Ubc7p Hrd1p Hrd3p Der1p complex
   PAS_chr2-1_0199_misf_G4 => PAS_chr2-1_0199_misf_G5  (endoplasmic reticulum)

5197. PAS_chr2-1_0199_ERADM2_sec_Ubc6p_Ubc7p_Doa10p_complex
   PAS_chr2-1_0199_misf_G4 => PAS_chr2-1_0199_misf_G5  (endoplasmic reticulum)

5198. PAS_chr2-1_0199_cycle_accumulation
   PAS_chr2-1_0199_misf => PAS_chr2-1_0199_misf2  (endoplasmic reticulum)

5199. PAS chr2-1 0199 cycle accumulation sec acc kar2p complex
   80 ATP + 80 H2O + PAS_chr2-1_0199_misf2 => 80 ADP + 80 Phosphate + 80 H+ + PAS_chr2-1_0199_misfolding_acc  (endoplasmic reticulum)

5200. PAS chr2-1 0199 ERAD sec Dsk2p Rad23p Uba1p complex
   PAS_chr2-1_0199_misf_G6 => PAS_chr2-1_0199_misfolding  (cytoplasm)

5201. PAS_chr2-1_0199_degradation_misfolding_c
   PAS_chr2-1_0199_misfolding => PAS_chr2-1_0199_subunit  (cytoplasm)

5202. r_PAS_chr2-1_0199_subunit_degradation
   369 H2O + 369 ATP + PAS_chr2-1_0199_subunit => 369 H+ + 369 Phosphate + 9 L-Glutamine + 17 L-Glutamate + 369 ADP + 6 L-Methionine + 17 L-Serine + 11 L-Alanine + 20 L-Aspartate + 19 Glycine + 14 L-Asparagine + 9 L-Arginine + 2 L-Tryptophan + 17 L-Phenylalanine + 20 L-Lysine + 14 L-Tyrosine + 16 L-Threonine + 3 L-Cysteine + 28 L-Leucine + 7 L-Histidine + 18 L-Valine + 13 L-Proline + 25 L-Isoleucine  (cytoplasm)

5203. PAS_chr2-1_0199_COPII_TransM_ERGL1B_sec_Sec12p_Sar1p_Sec23p_Sec24p_Bet1p_Bos1p_complex Pre budding complex forming for soluble proteins
   H2O + GTP + PAS_chr2-1_0199 => Phosphate + H+ + GDP + PAS_chr2-1_0199_COP_coated  (endoplasmic reticulum)

5204. PAS_chr2-1_0199_COPII_TransM_ERGL1B_sec_Sec12p_Sar1p_Shl23p_Lst1p_Bet1p_Bos1p_complex Pre budding complex forming for soluble proteins
   H2O + GTP + PAS_chr2-1_0199 => Phosphate + H+ + GDP + PAS_chr2-1_0199_COP_coated  (endoplasmic reticulum)

5205. PAS_chr2-1_0199 Mature
   PAS_chr2-1_0199 => PAS_chr2-1_0199_mature  (Golgi)

5206. PAS_chr2-1_0212_degradation_misfolding_c
   PAS_chr2-1_0212_misfolding => PAS_chr2-1_0212_subunit  (cytoplasm)

5207. r_PAS_chr2-1_0212_subunit_degradation
   998 H2O + 998 ATP + PAS_chr2-1_0212_subunit => 998 H+ + 998 Phosphate + 29 L-Glutamine + 42 L-Glutamate + 998 ADP + 12 L-Methionine + 60 L-Serine + 41 L-Alanine + 26 L-Aspartate + 50 Glycine + 27 L-Asparagine + 25 L-Arginine + 19 L-Tryptophan + 58 L-Phenylalanine + 38 L-Lysine + 30 L-Tyrosine + 52 L-Threonine + 7 L-Cysteine + 76 L-Leucine + 29 L-Histidine + 65 L-Valine + 36 L-Proline + 47 L-Isoleucine  (cytoplasm)

5208. PAS chr2-1 0212 M8 GLNG Golgi N linked glycosylation I sec Och1p complex
   3 GDP-D-mannose + PAS_chr2-1_0212_M8 => 3 GDP + PAS_chr2-1_0212_M8_GNG_G1  (Golgi)

5209. PAS chr2-1 0212 M8 GLNG Golgi N linked glycosylation II sec MPOLI complex
   5.4 GDP-D-mannose + PAS_chr2-1_0212_M8_GNG_G1 => 5.4 GDP + PAS_chr2-1_0212_M8_GNG_G2  (Golgi)

5210. PAS chr2-1 0212 M8 GLNG Golgi N linked glycosylation III sec MPoLII complex
   18 GDP-D-mannose + PAS_chr2-1_0212_M8_GNG_G2 => 18 GDP + PAS_chr2-1_0212_M8_GNG_G3  (Golgi)

5211. PAS chr2-1 0212 M8 GLNG Golgi N linked glycosylation II sec Mnn2pA complex
   0.6 GDP-D-mannose + PAS_chr2-1_0212_M8_GNG_G3 => 0.6 GDP + PAS_chr2-1_0212_M8_GNG_G4  (Golgi)

5212. PAS_chr2-1_0212_M8_GNG_G4 Mature
   PAS_chr2-1_0212_M8_GNG_G4 => PAS_chr2-1_0212_M8_GNG_G4_mature  (Golgi)

5213. PAS chr2-1 0212 M8 GLNG Golgi N linked glycosylation II sec Mnn2pB complex
   0.6 GDP-D-mannose + PAS_chr2-1_0212_M8_GNG_G3 => 0.6 GDP + PAS_chr2-1_0212_M8_GNG_G4  (Golgi)

5214. PAS chr2-1 0212 M8 GLNG Golgi N linked glycosylation II sec Mnn2pC complex
   0.6 GDP-D-mannose + PAS_chr2-1_0212_M8_GNG_G3 => 0.6 GDP + PAS_chr2-1_0212_M8_GNG_G4  (Golgi)

5215. PAS_chr2-1_0226 folding into m
   PAS_chr2-1_0226_peptide => PAS_chr2-1_0226_folding  (mitochondrion)

5216. CYOOm_no_1_fwd_complex_formation
   PAS_chr4_0018_folding [mitochondrion] + PAS_chr4_0449_folding [mitochondrion] + PAS_chr2-1_0115_folding [cytoplasm] + PAS_chr3_0824_folding [mitochondrion] + PAS_chr3_0615_folding [mitochondrion] + PAS_chr2-1_0363_folding [mitochondrion] + PAS_chr4_0422_folding [cytoplasm] + PAS_chr2-2_0266_folding [mitochondrion] + PAS_chr2-1_0226_folding [mitochondrion] + PAS_chr2-1_0344_folding [mitochondrion] + PAS_chr2-2_0092_folding [mitochondrion] + PAS_chr3_0428_folding [mitochondrion] + PAS_chr3_0745_folding [mitochondrion] + PAS_chr4_0744_folding [mitochondrion] => CYOOm_no_1_fwd_complex [cytoplasm]

5217. PAS_chr2-1_0226 Misfolding
   PAS_chr2-1_0226_folding => PAS_chr2-1_0226_misfolding  (mitochondrion)

5218. PAS_chr2-1_0226 Misfolding
   PAS_chr2-1_0226_misfolding => PAS_chr2-1_0226_subunit  (mitochondrion)

5219. PAS_chr2-1_0230 folding into m
   PAS_chr2-1_0230_peptide => PAS_chr2-1_0230_folding  (mitochondrion)

5220. PAS_chr2-1_0230 Misfolding
   PAS_chr2-1_0230_folding => PAS_chr2-1_0230_misfolding  (mitochondrion)

5221. PAS_chr2-1_0230 Misfolding
   PAS_chr2-1_0230_misfolding => PAS_chr2-1_0230_subunit  (mitochondrion)

5222. PAS_chr2-1_0235_degradation_misfolding_c
   PAS_chr2-1_0235_misfolding => PAS_chr2-1_0235_subunit  (cytoplasm)

5223. r_PAS_chr2-1_0235_subunit_degradation
   721 H2O + 721 ATP + PAS_chr2-1_0235_subunit => 721 H+ + 721 Phosphate + 13 L-Glutamine + 19 L-Glutamate + 721 ADP + 13 L-Methionine + 39 L-Serine + 61 L-Alanine + 25 L-Aspartate + 45 Glycine + 22 L-Asparagine + 19 L-Arginine + 20 L-Tryptophan + 31 L-Phenylalanine + 25 L-Lysine + 18 L-Tyrosine + 34 L-Threonine + 10 L-Cysteine + 47 L-Leucine + 9 L-Histidine + 42 L-Valine + 20 L-Proline + 44 L-Isoleucine  (cytoplasm)

5224. PAS chr2-1 0235 M8 GLNG Golgi N linked glycosylation I sec Och1p complex
   GDP-D-mannose + PAS_chr2-1_0235_M8 => GDP + PAS_chr2-1_0235_M8_GNG_G1  (Golgi)

5225. PAS chr2-1 0235 M8 GLNG Golgi N linked glycosylation II sec MPOLI complex
   1.8 GDP-D-mannose + PAS_chr2-1_0235_M8_GNG_G1 => 1.8 GDP + PAS_chr2-1_0235_M8_GNG_G2  (Golgi)

5226. PAS chr2-1 0235 M8 GLNG Golgi N linked glycosylation III sec MPoLII complex
   6 GDP-D-mannose + PAS_chr2-1_0235_M8_GNG_G2 => 6 GDP + PAS_chr2-1_0235_M8_GNG_G3  (Golgi)

5227. PAS chr2-1 0235 M8 GLNG Golgi N linked glycosylation II sec Mnn2pA complex
   0.2 GDP-D-mannose + PAS_chr2-1_0235_M8_GNG_G3 => 0.2 GDP + PAS_chr2-1_0235_M8_GNG_G4  (Golgi)

5228. PAS_chr2-1_0235_M8_GNG_G4 Mature
   PAS_chr2-1_0235_M8_GNG_G4 => PAS_chr2-1_0235_M8_GNG_G4_mature  (Golgi)

5229. PAS chr2-1 0235 M8 GLNG Golgi N linked glycosylation II sec Mnn2pB complex
   0.2 GDP-D-mannose + PAS_chr2-1_0235_M8_GNG_G3 => 0.2 GDP + PAS_chr2-1_0235_M8_GNG_G4  (Golgi)

5230. PAS chr2-1 0235 M8 GLNG Golgi N linked glycosylation II sec Mnn2pC complex
   0.2 GDP-D-mannose + PAS_chr2-1_0235_M8_GNG_G3 => 0.2 GDP + PAS_chr2-1_0235_M8_GNG_G4  (Golgi)

5231. PAS_chr2-1_0238 folding into m
   PAS_chr2-1_0238_peptide => PAS_chr2-1_0238_folding  (mitochondrion)

5232. PAS_chr2-1_0238 Misfolding
   PAS_chr2-1_0238_folding => PAS_chr2-1_0238_misfolding  (mitochondrion)

5233. PAS_chr2-1_0238 Misfolding
   PAS_chr2-1_0238_misfolding => PAS_chr2-1_0238_subunit  (mitochondrion)

5234. PAS_chr2-1_0242 folding into v
   PAS_chr2-1_0242_peptide => PAS_chr2-1_0242_folding  (vacuole)

5235. PAS_chr2-1_0242 Misfolding
   PAS_chr2-1_0242_folding => PAS_chr2-1_0242_misfolding  (vacuole)

5236. PAS_chr2-1_0242 Misfolding
   PAS_chr2-1_0242_misfolding => PAS_chr2-1_0242_subunit  (vacuole)

5237. PAS_chr2-1_0256_degradation_misfolding_c
   PAS_chr2-1_0256_misfolding => PAS_chr2-1_0256_subunit  (cytoplasm)

5238. r_PAS_chr2-1_0256_subunit_degradation
   947 H2O + 947 ATP + PAS_chr2-1_0256_subunit => 947 H+ + 947 Phosphate + 19 L-Glutamine + 24 L-Glutamate + 947 ADP + 16 L-Methionine + 61 L-Serine + 32 L-Alanine + 35 L-Aspartate + 53 Glycine + 34 L-Asparagine + 28 L-Arginine + 22 L-Tryptophan + 48 L-Phenylalanine + 31 L-Lysine + 34 L-Tyrosine + 46 L-Threonine + 9 L-Cysteine + 83 L-Leucine + 23 L-Histidine + 59 L-Valine + 36 L-Proline + 37 L-Isoleucine  (cytoplasm)

5239. PAS chr2-1 0256 M8 GLNG Golgi N linked glycosylation I sec Och1p complex
   GDP-D-mannose + PAS_chr2-1_0256_M8 => GDP + PAS_chr2-1_0256_M8_GNG_G1  (Golgi)

5240. PAS chr2-1 0256 M8 GLNG Golgi N linked glycosylation II sec MPOLI complex
   1.8 GDP-D-mannose + PAS_chr2-1_0256_M8_GNG_G1 => 1.8 GDP + PAS_chr2-1_0256_M8_GNG_G2  (Golgi)

5241. PAS chr2-1 0256 M8 GLNG Golgi N linked glycosylation III sec MPoLII complex
   6 GDP-D-mannose + PAS_chr2-1_0256_M8_GNG_G2 => 6 GDP + PAS_chr2-1_0256_M8_GNG_G3  (Golgi)

5242. PAS chr2-1 0256 M8 GLNG Golgi N linked glycosylation II sec Mnn2pA complex
   0.2 GDP-D-mannose + PAS_chr2-1_0256_M8_GNG_G3 => 0.2 GDP + PAS_chr2-1_0256_M8_GNG_G4  (Golgi)

5243. PAS_chr2-1_0256_M8_GNG_G4 Mature
   PAS_chr2-1_0256_M8_GNG_G4 => PAS_chr2-1_0256_M8_GNG_G4_mature  (Golgi)

5244. PAS chr2-1 0256 M8 GLNG Golgi N linked glycosylation II sec Mnn2pB complex
   0.2 GDP-D-mannose + PAS_chr2-1_0256_M8_GNG_G3 => 0.2 GDP + PAS_chr2-1_0256_M8_GNG_G4  (Golgi)

5245. PAS chr2-1 0256 M8 GLNG Golgi N linked glycosylation II sec Mnn2pC complex
   0.2 GDP-D-mannose + PAS_chr2-1_0256_M8_GNG_G3 => 0.2 GDP + PAS_chr2-1_0256_M8_GNG_G4  (Golgi)

5246. PAS_chr2-1_0257_degradation_misfolding_c
   PAS_chr2-1_0257_misfolding => PAS_chr2-1_0257_subunit  (cytoplasm)

5247. r_PAS_chr2-1_0257_subunit_degradation
   536 H2O + 536 ATP + PAS_chr2-1_0257_subunit => 536 H+ + 536 Phosphate + 11 L-Glutamine + 12 L-Glutamate + 536 ADP + 10 L-Methionine + 41 L-Serine + 43 L-Alanine + 10 L-Aspartate + 32 Glycine + 14 L-Asparagine + 10 L-Arginine + 7 L-Tryptophan + 31 L-Phenylalanine + 9 L-Lysine + 12 L-Tyrosine + 18 L-Threonine + 7 L-Cysteine + 55 L-Leucine + 4 L-Histidine + 43 L-Valine + 14 L-Proline + 31 L-Isoleucine  (cytoplasm)

5248. PAS chr2-1 0257 GPI G6 OG M1 M8 GLNG Golgi N linked glycosylation I sec Och1p complex
   GDP-D-mannose + PAS_chr2-1_0257_GPI_G6_OG_M1_M8 => GDP + PAS_chr2-1_0257_GPI_G6_OG_M1_M8_GNG_G1  (Golgi)

5249. PAS chr2-1 0257 GPI G6 OG M1 M8 GLNG Golgi N linked glycosylation II sec MPOLI complex
   1.8 GDP-D-mannose + PAS_chr2-1_0257_GPI_G6_OG_M1_M8_GNG_G1 => 1.8 GDP + PAS_chr2-1_0257_GPI_G6_OG_M1_M8_GNG_G2  (Golgi)

5250. PAS chr2-1 0257 GPI G6 OG M1 M8 GLNG Golgi N linked glycosylation III sec MPoLII complex
   6 GDP-D-mannose + PAS_chr2-1_0257_GPI_G6_OG_M1_M8_GNG_G2 => 6 GDP + PAS_chr2-1_0257_GPI_G6_OG_M1_M8_GNG_G3  (Golgi)

5251. PAS chr2-1 0257 GPI G6 OG M1 M8 GLNG Golgi N linked glycosylation II sec Mnn2pA complex
   0.2 GDP-D-mannose + PAS_chr2-1_0257_GPI_G6_OG_M1_M8_GNG_G3 => 0.2 GDP + PAS_chr2-1_0257_GPI_G6_OG_M1_M8_GNG_G4  (Golgi)

5252. PAS chr2-1 0257 GPI G6 OG M1 M8 GNG G4 GLOG Golgi O linked manosylation I sec KTR complex
   2 GDP-D-mannose + PAS_chr2-1_0257_GPI_G6_OG_M1_M8_GNG_G4 => 2 GDP + PAS_chr2-1_0257_GPI_G6_OG_M1_M8_GNG_G4_GOG_G1  (Golgi)

5253. PAS_chr2-1_0257_GPI_G6_OG_M1_M8_GNG_G4_GOG_G1 Mature
   PAS_chr2-1_0257_GPI_G6_OG_M1_M8_GNG_G4_GOG_G1 => PAS_chr2-1_0257_GPI_G6_OG_M1_M8_GNG_G4_GOG_G1_mature  (Golgi)

5254. PAS chr2-1 0257 GPI G6 OG M1 M8 GLNG Golgi N linked glycosylation II sec Mnn2pB complex
   0.2 GDP-D-mannose + PAS_chr2-1_0257_GPI_G6_OG_M1_M8_GNG_G3 => 0.2 GDP + PAS_chr2-1_0257_GPI_G6_OG_M1_M8_GNG_G4  (Golgi)

5255. PAS chr2-1 0257 GPI G6 OG M1 M8 GLNG Golgi N linked glycosylation II sec Mnn2pC complex
   0.2 GDP-D-mannose + PAS_chr2-1_0257_GPI_G6_OG_M1_M8_GNG_G3 => 0.2 GDP + PAS_chr2-1_0257_GPI_G6_OG_M1_M8_GNG_G4  (Golgi)

5256. PAS_chr2-1_0263_degradation_misfolding_c
   PAS_chr2-1_0263_misfolding => PAS_chr2-1_0263_subunit  (cytoplasm)

5257. r_PAS_chr2-1_0263_subunit_degradation
   2281 H2O + 2281 ATP + PAS_chr2-1_0263_subunit => 2281 H+ + 2281 Phosphate + 61 L-Glutamine + 87 L-Glutamate + 2281 ADP + 33 L-Methionine + 157 L-Serine + 86 L-Alanine + 70 L-Aspartate + 84 Glycine + 92 L-Asparagine + 84 L-Arginine + 31 L-Tryptophan + 119 L-Phenylalanine + 86 L-Lysine + 75 L-Tyrosine + 88 L-Threonine + 29 L-Cysteine + 228 L-Leucine + 36 L-Histidine + 80 L-Valine + 72 L-Proline + 158 L-Isoleucine  (cytoplasm)

5258. PAS chr2-1 0263 M8 GLNG Golgi N linked glycosylation I sec Och1p complex
   3 GDP-D-mannose + PAS_chr2-1_0263_M8 => 3 GDP + PAS_chr2-1_0263_M8_GNG_G1  (Golgi)

5259. PAS chr2-1 0263 M8 GLNG Golgi N linked glycosylation II sec MPOLI complex
   5.4 GDP-D-mannose + PAS_chr2-1_0263_M8_GNG_G1 => 5.4 GDP + PAS_chr2-1_0263_M8_GNG_G2  (Golgi)

5260. PAS chr2-1 0263 M8 GLNG Golgi N linked glycosylation III sec MPoLII complex
   18 GDP-D-mannose + PAS_chr2-1_0263_M8_GNG_G2 => 18 GDP + PAS_chr2-1_0263_M8_GNG_G3  (Golgi)

5261. PAS chr2-1 0263 M8 GLNG Golgi N linked glycosylation II sec Mnn2pA complex
   0.6 GDP-D-mannose + PAS_chr2-1_0263_M8_GNG_G3 => 0.6 GDP + PAS_chr2-1_0263_M8_GNG_G4  (Golgi)

5262. PAS_chr2-1_0263_M8_GNG_G4 Mature
   PAS_chr2-1_0263_M8_GNG_G4 => PAS_chr2-1_0263_M8_GNG_G4_mature  (Golgi)

5263. PAS chr2-1 0263 M8 GLNG Golgi N linked glycosylation II sec Mnn2pB complex
   0.6 GDP-D-mannose + PAS_chr2-1_0263_M8_GNG_G3 => 0.6 GDP + PAS_chr2-1_0263_M8_GNG_G4  (Golgi)

5264. PAS chr2-1 0263 M8 GLNG Golgi N linked glycosylation II sec Mnn2pC complex
   0.6 GDP-D-mannose + PAS_chr2-1_0263_M8_GNG_G3 => 0.6 GDP + PAS_chr2-1_0263_M8_GNG_G4  (Golgi)

5265. PAS chr2-1 0279 ERAD misfold sec Kar2p complex
   14 ATP + 14 H2O + PAS_chr2-1_0279 => 14 ADP + 14 Phosphate + 14 H+ + PAS_chr2-1_0279_misf  (endoplasmic reticulum)

5266. PAS_chr2-1_0279_ERAD2B
   PAS_chr2-1_0279_misf => PAS_chr2-1_0279_misf_G1  (endoplasmic reticulum)

5267. PAS_chr2-1_0279_ER no real function3
   PAS_chr2-1_0279_misf_G1 => PAS_chr2-1_0279_misf_G2  (endoplasmic reticulum)

5268. PAS_chr2-1_0279_ER no real function4
   PAS_chr2-1_0279_misf_G2 => PAS_chr2-1_0279_misf_G3  (endoplasmic reticulum)

5269. PAS chr2-1 0279 GPImisfoldII
   PAS_chr2-1_0279_misf_G3 => PAS_chr2-1_0279_misf_G4  (endoplasmic reticulum)

5270. PAS chr2-1 0279 sec Ubc6p Ubc7p Hrd1p Hrd3p Der1p complex
   PAS_chr2-1_0279_misf_G4 => PAS_chr2-1_0279_misf_G5  (endoplasmic reticulum)

5271. PAS_chr2-1_0279_ERADM2_sec_Ubc6p_Ubc7p_Doa10p_complex
   PAS_chr2-1_0279_misf_G4 => PAS_chr2-1_0279_misf_G5  (endoplasmic reticulum)

5272. PAS_chr2-1_0279_cycle_accumulation
   PAS_chr2-1_0279_misf => PAS_chr2-1_0279_misf2  (endoplasmic reticulum)

5273. PAS chr2-1 0279 cycle accumulation sec acc kar2p complex
   140 ATP + 140 H2O + PAS_chr2-1_0279_misf2 => 140 ADP + 140 Phosphate + 140 H+ + PAS_chr2-1_0279_misfolding_acc  (endoplasmic reticulum)

5274. PAS chr2-1 0279 ERAD sec Dsk2p Rad23p Uba1p complex
   PAS_chr2-1_0279_misf_G6 => PAS_chr2-1_0279_misfolding  (cytoplasm)

5275. PAS_chr2-1_0279_degradation_misfolding_c
   PAS_chr2-1_0279_misfolding => PAS_chr2-1_0279_subunit  (cytoplasm)

5276. r_PAS_chr2-1_0279_subunit_degradation
   690 H2O + 690 ATP + PAS_chr2-1_0279_subunit => 690 H+ + 690 Phosphate + 10 L-Glutamine + 26 L-Glutamate + 690 ADP + 15 L-Methionine + 41 L-Serine + 24 L-Alanine + 25 L-Aspartate + 28 Glycine + 28 L-Asparagine + 30 L-Arginine + 8 L-Tryptophan + 30 L-Phenylalanine + 27 L-Lysine + 25 L-Tyrosine + 36 L-Threonine + 6 L-Cysteine + 64 L-Leucine + 14 L-Histidine + 42 L-Valine + 19 L-Proline + 34 L-Isoleucine  (cytoplasm)

5277. PAS_chr2-1_0279_COPII_TransM_ERGL1B_sec_Sec12p_Sar1p_Sec23p_Sec24p_Bet1p_Bos1p_complex Pre budding complex forming for soluble proteins
   H2O + GTP + PAS_chr2-1_0279 => Phosphate + H+ + GDP + PAS_chr2-1_0279_COP_coated  (endoplasmic reticulum)

5278. PAS_chr2-1_0279_COPII_TransM_ERGL1B_sec_Sec12p_Sar1p_Shl23p_Lst1p_Bet1p_Bos1p_complex Pre budding complex forming for soluble proteins
   H2O + GTP + PAS_chr2-1_0279 => Phosphate + H+ + GDP + PAS_chr2-1_0279_COP_coated  (endoplasmic reticulum)

5279. PAS_chr2-1_0279 Mature
   PAS_chr2-1_0279 => PAS_chr2-1_0279_mature  (Golgi)

5280. PAS_chr2-1_0280_degradation_misfolding_c
   PAS_chr2-1_0280_misfolding => PAS_chr2-1_0280_subunit  (cytoplasm)

5281. r_PAS_chr2-1_0280_subunit_degradation
   1909 H2O + 1909 ATP + PAS_chr2-1_0280_subunit => 1909 H+ + 1909 Phosphate + 63 L-Glutamine + 85 L-Glutamate + 1909 ADP + 38 L-Methionine + 113 L-Serine + 114 L-Alanine + 70 L-Aspartate + 91 Glycine + 63 L-Asparagine + 63 L-Arginine + 20 L-Tryptophan + 92 L-Phenylalanine + 59 L-Lysine + 66 L-Tyrosine + 85 L-Threonine + 17 L-Cysteine + 149 L-Leucine + 25 L-Histidine + 117 L-Valine + 60 L-Proline + 80 L-Isoleucine  (cytoplasm)

5282. PAS chr2-1 0280 OG M1 M8 GLNG Golgi N linked glycosylation I sec Och1p complex
   2 GDP-D-mannose + PAS_chr2-1_0280_OG_M1_M8 => 2 GDP + PAS_chr2-1_0280_OG_M1_M8_GNG_G1  (Golgi)

5283. PAS chr2-1 0280 OG M1 M8 GLNG Golgi N linked glycosylation II sec MPOLI complex
   3.6 GDP-D-mannose + PAS_chr2-1_0280_OG_M1_M8_GNG_G1 => 3.6 GDP + PAS_chr2-1_0280_OG_M1_M8_GNG_G2  (Golgi)

5284. PAS chr2-1 0280 OG M1 M8 GLNG Golgi N linked glycosylation III sec MPoLII complex
   12 GDP-D-mannose + PAS_chr2-1_0280_OG_M1_M8_GNG_G2 => 12 GDP + PAS_chr2-1_0280_OG_M1_M8_GNG_G3  (Golgi)

5285. PAS chr2-1 0280 OG M1 M8 GLNG Golgi N linked glycosylation II sec Mnn2pA complex
   0.4 GDP-D-mannose + PAS_chr2-1_0280_OG_M1_M8_GNG_G3 => 0.4 GDP + PAS_chr2-1_0280_OG_M1_M8_GNG_G4  (Golgi)

5286. PAS chr2-1 0280 OG M1 M8 GNG G4 GLOG Golgi O linked manosylation I sec KTR complex
   2 GDP-D-mannose + PAS_chr2-1_0280_OG_M1_M8_GNG_G4 => 2 GDP + PAS_chr2-1_0280_OG_M1_M8_GNG_G4_GOG_G1  (Golgi)

5287. PAS_chr2-1_0280_OG_M1_M8_GNG_G4_GOG_G1 Mature
   PAS_chr2-1_0280_OG_M1_M8_GNG_G4_GOG_G1 => PAS_chr2-1_0280_OG_M1_M8_GNG_G4_GOG_G1_mature  (Golgi)

5288. PAS chr2-1 0280 OG M1 M8 GLNG Golgi N linked glycosylation II sec Mnn2pB complex
   0.4 GDP-D-mannose + PAS_chr2-1_0280_OG_M1_M8_GNG_G3 => 0.4 GDP + PAS_chr2-1_0280_OG_M1_M8_GNG_G4  (Golgi)

5289. PAS chr2-1 0280 OG M1 M8 GLNG Golgi N linked glycosylation II sec Mnn2pC complex
   0.4 GDP-D-mannose + PAS_chr2-1_0280_OG_M1_M8_GNG_G3 => 0.4 GDP + PAS_chr2-1_0280_OG_M1_M8_GNG_G4  (Golgi)

5290. PAS chr2-1 0303 ERAD misfold sec Kar2p complex
   11 ATP + 11 H2O + PAS_chr2-1_0303 => 11 ADP + 11 Phosphate + 11 H+ + PAS_chr2-1_0303_misf  (endoplasmic reticulum)

5291. PAS_chr2-1_0303_ERAD2B
   PAS_chr2-1_0303_misf => PAS_chr2-1_0303_misf_G1  (endoplasmic reticulum)

5292. PAS_chr2-1_0303_ER no real function3
   PAS_chr2-1_0303_misf_G1 => PAS_chr2-1_0303_misf_G2  (endoplasmic reticulum)

5293. PAS_chr2-1_0303_ER no real function4
   PAS_chr2-1_0303_misf_G2 => PAS_chr2-1_0303_misf_G3  (endoplasmic reticulum)

5294. PAS chr2-1 0303 GPImisfoldII
   PAS_chr2-1_0303_misf_G3 => PAS_chr2-1_0303_misf_G4  (endoplasmic reticulum)

5295. PAS chr2-1 0303 sec Ubc6p Ubc7p Hrd1p Hrd3p Der1p complex
   PAS_chr2-1_0303_misf_G4 => PAS_chr2-1_0303_misf_G5  (endoplasmic reticulum)

5296. PAS_chr2-1_0303_ERADM2_sec_Ubc6p_Ubc7p_Doa10p_complex
   PAS_chr2-1_0303_misf_G4 => PAS_chr2-1_0303_misf_G5  (endoplasmic reticulum)

5297. PAS_chr2-1_0303_cycle_accumulation
   PAS_chr2-1_0303_misf => PAS_chr2-1_0303_misf2  (endoplasmic reticulum)

5298. PAS chr2-1 0303 cycle accumulation sec acc kar2p complex
   110 ATP + 110 H2O + PAS_chr2-1_0303_misf2 => 110 ADP + 110 Phosphate + 110 H+ + PAS_chr2-1_0303_misfolding_acc  (endoplasmic reticulum)

5299. PAS chr2-1 0303 ERAD sec Dsk2p Rad23p Uba1p complex
   PAS_chr2-1_0303_misf_G6 => PAS_chr2-1_0303_misfolding  (cytoplasm)

5300. PAS_chr2-1_0303_degradation_misfolding_c
   PAS_chr2-1_0303_misfolding => PAS_chr2-1_0303_subunit  (cytoplasm)

5301. r_PAS_chr2-1_0303_subunit_degradation
   566 H2O + 566 ATP + PAS_chr2-1_0303_subunit => 566 H+ + 566 Phosphate + 11 L-Glutamine + 22 L-Glutamate + 566 ADP + 12 L-Methionine + 25 L-Serine + 27 L-Alanine + 17 L-Aspartate + 28 Glycine + 16 L-Asparagine + 17 L-Arginine + 4 L-Tryptophan + 24 L-Phenylalanine + 26 L-Lysine + 15 L-Tyrosine + 31 L-Threonine + 7 L-Cysteine + 36 L-Leucine + 19 L-Histidine + 41 L-Valine + 19 L-Proline + 40 L-Isoleucine  (cytoplasm)

5302. PAS_chr2-1_0303_COPII_TransM_ERGL1B_sec_Sec12p_Sar1p_Sec23p_Sec24p_Bet1p_Bos1p_complex Pre budding complex forming for soluble proteins
   H2O + GTP + PAS_chr2-1_0303 => Phosphate + H+ + GDP + PAS_chr2-1_0303_COP_coated  (endoplasmic reticulum)

5303. PAS_chr2-1_0303_COPII_TransM_ERGL1B_sec_Sec12p_Sar1p_Shl23p_Lst1p_Bet1p_Bos1p_complex Pre budding complex forming for soluble proteins
   H2O + GTP + PAS_chr2-1_0303 => Phosphate + H+ + GDP + PAS_chr2-1_0303_COP_coated  (endoplasmic reticulum)

5304. PAS_chr2-1_0303 Mature
   PAS_chr2-1_0303 => PAS_chr2-1_0303_mature  (Golgi)

5305. PAS_chr2-1_0307_degradation_misfolding_c
   PAS_chr2-1_0307_misfolding => PAS_chr2-1_0307_subunit  (cytoplasm)

5306. r_PAS_chr2-1_0307_subunit_degradation
   998 H2O + 998 ATP + PAS_chr2-1_0307_subunit => 998 H+ + 998 Phosphate + 21 L-Glutamine + 58 L-Glutamate + 998 ADP + 11 L-Methionine + 48 L-Serine + 41 L-Alanine + 64 L-Aspartate + 41 Glycine + 64 L-Asparagine + 30 L-Arginine + 15 L-Tryptophan + 43 L-Phenylalanine + 30 L-Lysine + 48 L-Tyrosine + 63 L-Threonine + 6 L-Cysteine + 58 L-Leucine + 11 L-Histidine + 48 L-Valine + 33 L-Proline + 36 L-Isoleucine  (cytoplasm)

5307. PAS chr2-1 0307 M8 GLNG Golgi N linked glycosylation I sec Och1p complex
   5 GDP-D-mannose + PAS_chr2-1_0307_M8 => 5 GDP + PAS_chr2-1_0307_M8_GNG_G1  (Golgi)

5308. PAS chr2-1 0307 M8 GLNG Golgi N linked glycosylation II sec MPOLI complex
   9 GDP-D-mannose + PAS_chr2-1_0307_M8_GNG_G1 => 9 GDP + PAS_chr2-1_0307_M8_GNG_G2  (Golgi)

5309. PAS chr2-1 0307 M8 GLNG Golgi N linked glycosylation III sec MPoLII complex
   30 GDP-D-mannose + PAS_chr2-1_0307_M8_GNG_G2 => 30 GDP + PAS_chr2-1_0307_M8_GNG_G3  (Golgi)

5310. PAS chr2-1 0307 M8 GLNG Golgi N linked glycosylation II sec Mnn2pA complex
   GDP-D-mannose + PAS_chr2-1_0307_M8_GNG_G3 => GDP + PAS_chr2-1_0307_M8_GNG_G4  (Golgi)

5311. PAS_chr2-1_0307_M8_GNG_G4 Mature
   PAS_chr2-1_0307_M8_GNG_G4 => PAS_chr2-1_0307_M8_GNG_G4_mature  (Golgi)